Lysine degradation - Microbacterium sp. RG1
KEGG pathway mice00310
Organism: Microbacterium sp. RG1 (Prokaryotes > Bacteria > Actinomycetota > Microbacterium)
Projected from a reference pathway through KEGG orthologs, so not all of it need apply to this organism.
Only part of this genome's gene assignments is listed here.
Class: Metabolism > Amino acid metabolism

Reactions
5-Aminopentanoate <=> 5-Oxopentanoate. 5-Aminopentanoate + 2-Oxoglutarate <=> 5-Oxopentanoate + L-Glutamate (R02274, EC 2.6.1.48). Catalysed by 4-aminobutyrate aminotransferase / (S)-3-amino-2-methylpropionate transaminase / 5-aminovalerate transaminase: gabT (EHF32_08880).
Glutaryl-CoA => Crotonoyl-CoA. Glutaryl-CoA + Electron-transferring flavoprotein <=> Crotonoyl-CoA + Reduced electron-transferring flavoprotein + CO2 (R02488, EC 1.3.8.6). Catalysed by glutaryl-CoA dehydrogenase: EHF32_13980.
Acetoacetyl-CoA => Acetyl-CoA. 2 Acetyl-CoA <=> CoA + Acetoacetyl-CoA (R00238, EC 2.3.1.9). Catalysed by acetyl-CoA C-acetyltransferase: EHF32_05790.
Enzyme N6-(dihydrolipoyl)lysine => Enzyme N6-(lipoyl)lysine. Enzyme N6-(dihydrolipoyl)lysine + NAD+ <=> Enzyme N6-(lipoyl)lysine + NADH + H+ (R07618, EC 1.8.1.4). Catalysed by dihydrolipoyl dehydrogenase: lpdA (EHF32_02775), lpdA (EHF32_03830).
